One subsystem of AGORA2 Pseudomonas stutzeri SDM LAC, a genome-scale metabolic model of Pseudomonas stutzeri SDM LAC, version 2.01: 9 reactions and 17 genes.
Reactions are grouped by the subsystem they have in other AGORA2 strains.

1. Acetyl Coenzyme A C-Acetyltransferase, EC 2.3.1.9
   2 Acetyl-CoA ⇌ Acetoacetyl-CoA + CoA  (cytoplasm)
   Genes: PSTU_RS0116365 or PSTU_RS0103505 or PSTU_RS0108690 or PSTU_RS0113680 or PSTU_RS0102920 or PSTU_RS0103195 or PSTU_RS0113680 or PSTU_RS0108690 or PSTU_RS0103505 or PSTU_RS0116365 or PSTU_RS0103195 or PSTU_RS0102920

2. anthranilate synthase, EC 4.1.3.27
   chorismate + L-glutamine → anthranilate + L-glutamate + H+ + Pyruvate  (cytoplasm)
   Genes: 1109445.3.2388_1.peg or 1109445.3.2389_2.peg

3. anthranilate phosphoribosyltransferase, EC 2.4.2.18
   anthranilate + 5-Phospho-alpha-D-ribose 1-diphosphate → Diphosphate + N-(5-Phospho-D-ribosyl)anthranilate  (cytoplasm)
   Genes: 1109445.3.2390_5.peg

4. phosphoribosylanthranilate isomerase, EC 5.3.1.24
   N-(5-Phospho-D-ribosyl)anthranilate ⇌ 1-(2-Carboxyphenylamino)-1-deoxy-D-ribulose 5-phosphate  (cytoplasm)
   Genes: 1109445.3.3814_6.peg

5. indole-3-glycerol-phosphate synthase, EC 4.1.1.48
   1-(2-Carboxyphenylamino)-1-deoxy-D-ribulose 5-phosphate + H+ → C-(3-Indolyl)-glycerol 3-phosphate + CO2 + H2O  (cytoplasm)
   Genes: 1109445.3.2391_9.peg

6. tryptophan synthase (indoleglycerol phosphate), EC 4.2.1.20
   C-(3-Indolyl)-glycerol 3-phosphate + L-serine → Glyceraldehyde 3-phosphate + H2O + L-tryptophan  (cytoplasm)
   Genes: 1109445.3.2489_11.peg or 1109445.3.2490_10.peg

7. (1S,2R)-1-C-(indol-3-yl)glycerol 3-phosphate, EC 4.2.1.20
   C-(3-Indolyl)-glycerol 3-phosphate ⇌ Glyceraldehyde 3-phosphate + Indole  (cytoplasm)
   Genes: PSTU_RS0112885 and PSTU_RS0112880

8. tryptophan synthase (indole), EC 4.2.1.122, 4.2.1.20
   Indole + L-serine → H2O + L-tryptophan  (cytoplasm)
   Genes: PSTU_RS0112880 and PSTU_RS0112885

9. anthranilate synthase 2, EC 4.1.3.27
   chorismate + Ammonium → anthranilate + H2O + H+ + Pyruvate  (cytoplasm)
   Genes: PSTU_RS0112360 and PSTU_RS0112365

Subsystem: Tryptophan metabolism